One subsystem of Path2Models BMID000000141601, a genome-scale metabolic model of Fluviicola taffensis (strain DSM 16823 / RW262 / RW262): 14 reactions and 6 genes.
The model assigns no subsystems; reactions are grouped by the KEGG pathway of their KEGG reaction, so a group may be only a fragment of its pathway. Arrows are two-way because the pipeline did not curate directions.

reaction | equation | compartment | EC | gene rule | PMID
butanoyl-CoA:acetyl-CoA C-butanoyltransferase | CoA + 3-oxohexanoyl-CoA <-> acetyl-CoA(4-) + butanoyl-CoA | intracellular | 2.3.1.155, 2.3.1.16, 2.3.1.9 | Fluta_3439 or Fluta_2447 | -
Hexanoyl-CoA:acetyl-CoA C-acyltransferase | CoA + 3-oxooctanoyl-CoA <-> acetyl-CoA(4-) + hexanoyl-CoA | intracellular | 2.3.1.155, 2.3.1.16, 2.3.1.9 | Fluta_2447 | -
Octanoyl-CoA:acetyl-CoA C-acyltransferase | CoA + 3-oxodecanoyl-CoA <-> acetyl-CoA(4-) + octanoyl-CoA(4-) | intracellular | 2.3.1.155, 2.3.1.16, 2.3.1.9 | Fluta_2447 | -
Decanoyl-CoA:acetyl-CoA C-acyltransferase | CoA + 3-oxolauroyl-CoA <-> acetyl-CoA(4-) + decanoyl-CoA | intracellular | 2.3.1.155, 2.3.1.16, 2.3.1.9 | Fluta_2447 | -
Lauroyl-CoA:acetyl-CoA C-acyltransferase | CoA + 3-oxotetradecanoyl-CoA <-> acetyl-CoA(4-) + lauroyl-CoA(4-) | intracellular | 2.3.1.155, 2.3.1.16, 2.3.1.9 | Fluta_2447 | -
myristoyl-CoA:acetylCoA C-myristoyltransferase | CoA + 3-oxopalmitoyl-CoA(4-) <-> acetyl-CoA(4-) + myristoyl-CoA(4-) | intracellular | 2.3.1.155, 2.3.1.16, 2.3.1.9 | Fluta_2447 | -
(S)-hydroxyhexanoyl-CoA:NAD+ oxidoreductase | H(+) + NADH(2-) + 3-oxohexanoyl-CoA <-> (S)-3-hydroxyhexanoyl-CoA + NAD(+) | intracellular | 1.1.1.211, 1.1.1.35 | Fluta_2448 | -
(S)-hydroxyoctanoyl-CoA:NAD+ oxidoreductase | H(+) + NADH(2-) + 3-oxooctanoyl-CoA <-> (S)-3-hydroxyoctanoyl-CoA + NAD(+) | intracellular | 1.1.1.211, 1.1.1.35 | Fluta_2448 | -
(S)-hydroxydecanoyl-CoA:NAD+ oxidoreductase | H(+) + NADH(2-) + 3-oxodecanoyl-CoA <-> (S)-3-hydroxydecanoyl-CoA + NAD(+) | intracellular | 1.1.1.211, 1.1.1.35 | Fluta_2448 | -
(S)-Hydroxydecanoyl-CoA hydro-lyase | H2O + trans-dec-2-enoyl-CoA <-> (S)-3-hydroxydecanoyl-CoA | intracellular | 4.2.1.17, 4.2.1.74 | MetaCyc_GHMH_2503_MONOMER or MetaCyc_GHMH_2526_MONOMER | -
(S)-3-hydroxydodecanoyl-CoA:NAD+ oxidoreductase | H(+) + NADH(2-) + 3-oxolauroyl-CoA <-> (S)-3-hydroxylauroyl-CoA + NAD(+) | intracellular | 1.1.1.211, 1.1.1.35 | Fluta_2448 | -
(S)-3-Hydroxytetradecanoyl-CoA:NAD+ oxidoreductase | H(+) + NADH(2-) + 3-oxotetradecanoyl-CoA <-> (S)-3-hydroxytetradecanoyl-CoA + NAD(+) | intracellular | 1.1.1.211, 1.1.1.35 | Fluta_2448 | -
(S)-3-Hydroxyhexadecanoyl-CoA:NAD+ oxidoreductase | H(+) + NADH(2-) + 3-oxopalmitoyl-CoA(4-) <-> NAD(+) + (S)-3-hydroxypalmitoyl-CoA | intracellular | 1.1.1.211, 1.1.1.35 | Fluta_2448 | -
Palmitoyl-CoA hydrolase | H2O + palmitoyl-CoA <-> H(+) + palmitate + CoA | intracellular | 3.1.2.2, 3.1.2.22 | Fluta_0664 | -

Genes: Fluta_3439, Fluta_2447, Fluta_2448, Fluta_0664, MetaCyc_GHMH_2503_MONOMER, MetaCyc_GHMH_2526_MONOMER

Subsystem: Fatty acid elongation